Carbon fixation pathways in prokaryotes - Nitratiruptor sp. YY08-10
KEGG pathway nih00720
Organism: Nitratiruptor sp. YY08-10 (Prokaryotes > Bacteria > Campylobacterota > Nitratiruptor)
Genes are placed on KEGG's reference pathway by orthology. The organism may not use every step.
Only part of this genome's gene assignments is listed here.
Class: Metabolism > Energy metabolism

Reactions
  Acetyl-CoA => Malonyl-CoA. ATP + Acetyl-CoA + HCO3- <=> ADP + Orthophosphate + Malonyl-CoA (R00742, EC 6.4.1.2). Catalysed by acetyl-CoA carboxylase biotin carboxyl carrier protein: NitYY0810_C1723.
  Acetyl-CoA => Pyruvate. 2 Reduced ferredoxin + Acetyl-CoA + CO2 + 2 H+ <=> 2 Oxidized ferredoxin + Pyruvate + CoA (R01196, EC 1.2.7.1). Catalysed by pyruvate ferredoxin oxidoreductase delta subunit: NitYY0810_C1681.
  Isocitrate => cis-Aconitate. Isocitrate <=> cis-Aconitate + H2O (R01900, EC 4.2.1.3). Catalysed by aconitate hydratase 2 / 2-methylisocitrate dehydratase: NitYY0810_C1217.
  cis-Aconitate => Citrate. Citrate <=> cis-Aconitate + H2O (R01325, EC 4.2.1.3). Catalysed by aconitate hydratase 2 / 2-methylisocitrate dehydratase: NitYY0810_C1217.
